Synechocystis sp. PCC 6803 (matthiaskoenig/cy3sbml): Nucleotide sugars metabolism
Organism: Synechocystis sp. PCC 6803
4 reactions and 5 genes.

reaction | equation | compartment | EC | gene rule | PMID
Glucose-1-phosphate thymidylyltransferase | DTTP + D-Glucose 1-phosphate + H+ -> DTDPglucose + Diphosphate | cytosol | 2.7.7.24 | rfbA or rfbF | -
DTDPglucose 4,6-dehydratase | DTDPglucose -> DTDP-4-dehydro-6-deoxy-D-glucose + H2O | cytosol | 4.2.1.46 | rfbB or rfbB | -
DTDP-4-dehydrorhamnose 3,5-epimerase | DTDP-4-dehydro-6-deoxy-D-glucose -> DTDP-4-dehydro-6-deoxy-L-mannose | cytosol | 5.1.3.13 | rfbC or rfbC | -
DTDP-4-dehydrorhamnose reductase | DTDP-4-dehydro-6-deoxy-L-mannose + H+ + NADPH -> DTDP-L-rhamnose + NADP+ | cytosol | 1.1.1.133 | rfbD | -